Pathway: 2-Oxocarboxylic acid metabolism - Dyella japonica
KEGG pathway dja01210
Organism: Dyella japonica (Prokaryotes > Bacteria > other Gammaproteobacteria > Dyella)
Genes are placed on KEGG's reference pathway by orthology. The organism may not use every step.
Class: Pathway map

[Valine/isoleucine biosynthesis, pyruvate => valine / 2-oxobutanoate => isoleucine (module M00019, complete in this genome)]
(1) Pyruvate => (S)-2-Acetolactate. (S)-2-Acetolactate + CO2 <=> 2 Pyruvate (R00226, EC 2.2.1.6). Catalysed by acetolactate synthase I/II/III large subunit: HY57_02585, HY57_14235; acetolactate synthase I/III small subunit: HY57_02590.
(2) (S)-2-Acetolactate <=> 3-Hydroxy-3-methyl-2-oxobutanoic acid (R05071, EC 1.1.1.86). Catalysed by ketol-acid reductoisomerase: HY57_02580.
(3) 3-Hydroxy-3-methyl-2-oxobutanoic acid => (R)-2,3-Dihydroxy-3-methylbutanoate. (R)-2,3-Dihydroxy-3-methylbutanoate + NADP+ <=> 3-Hydroxy-3-methyl-2-oxobutanoic acid + NADPH + H+ (R04440, EC 1.1.1.86). Catalysed by ketol-acid reductoisomerase: HY57_02580.
Alternative to steps 2-3: (S)-2-Acetolactate => (R)-2,3-Dihydroxy-3-methylbutanoate. (R)-2,3-Dihydroxy-3-methylbutanoate + NADP+ <=> (S)-2-Acetolactate + NADPH + H+ (R04439, EC 1.1.1.86). Catalysed by ketol-acid reductoisomerase: HY57_02580.
(4) (R)-2,3-Dihydroxy-3-methylbutanoate => 3-Methyl-2-oxobutanoic acid. (R)-2,3-Dihydroxy-3-methylbutanoate <=> 3-Methyl-2-oxobutanoic acid + H2O (R04441, EC 4.2.1.9). Catalysed by dihydroxy-acid dehydratase: HY57_02575.
(5) 3-Methyl-2-oxobutanoic acid <=> L-Valine. L-Valine + 2-Oxoglutarate <=> 3-Methyl-2-oxobutanoic acid + L-Glutamate (R01214, EC 2.6.1.42). Catalysed by branched-chain amino acid aminotransferase: HY57_02555, HY57_06110.
(6) New starting compound: 2-Oxobutanoate => (S)-2-Aceto-2-hydroxybutanoate. Pyruvate + 2-Oxobutanoate <=> (S)-2-Aceto-2-hydroxybutanoate + CO2 (R08648, EC 2.2.1.6). Catalysed by acetolactate synthase I/II/III large subunit: HY57_02585, HY57_14235; acetolactate synthase I/III small subunit: HY57_02590.
(7) (S)-2-Aceto-2-hydroxybutanoate <=> (R)-3-Hydroxy-3-methyl-2-oxopentanoate (R05069, EC 1.1.1.86). Catalysed by ketol-acid reductoisomerase: HY57_02580.
(8) (R)-3-Hydroxy-3-methyl-2-oxopentanoate => (R)-2,3-Dihydroxy-3-methylpentanoate. (R)-2,3-Dihydroxy-3-methylpentanoate + NADP+ <=> (R)-3-Hydroxy-3-methyl-2-oxopentanoate + NADPH + H+ (R05068, EC 1.1.1.86). Catalysed by ketol-acid reductoisomerase: HY57_02580.
(9) (R)-2,3-Dihydroxy-3-methylpentanoate => (S)-3-Methyl-2-oxopentanoic acid. (R)-2,3-Dihydroxy-3-methylpentanoate <=> (S)-3-Methyl-2-oxopentanoic acid + H2O (R05070, EC 4.2.1.9). Catalysed by dihydroxy-acid dehydratase: HY57_02575.
(10) (S)-3-Methyl-2-oxopentanoic acid <=> L-Isoleucine. L-Isoleucine + 2-Oxoglutarate <=> (S)-3-Methyl-2-oxopentanoic acid + L-Glutamate (R02199, EC 2.6.1.42). Catalysed by branched-chain amino acid aminotransferase: HY57_02555, HY57_06110.

[Citrate cycle, first carbon oxidation, oxaloacetate => 2-oxoglutarate (module M00010, complete in this genome)]
(1) Oxaloacetate + Acetyl-CoA => Citrate. Citrate + CoA <=> Acetyl-CoA + H2O + Oxaloacetate (R00351, EC 2.3.3.1, 2.3.3.5). Catalysed by citrate synthase: gltA (HY57_05900); 2-methylcitrate synthase: HY57_16145.
(2) Citrate => Isocitrate. Citrate <=> cis-Aconitate + H2O (R01325, EC 4.2.1.3). Catalysed by aconitate hydratase 2 / 2-methylisocitrate dehydratase: HY57_11880; aconitate hydratase A / 2-methylisocitrate dehydratase: acnA (HY57_11875). Then: Isocitrate <=> cis-Aconitate + H2O (R01900, EC 4.2.1.3). Catalysed by aconitate hydratase 2 / 2-methylisocitrate dehydratase: HY57_11880; aconitate hydratase A / 2-methylisocitrate dehydratase: acnA. Alternatively: Citrate <=> Isocitrate (R01324, EC 4.2.1.3). Catalysed by aconitate hydratase 2 / 2-methylisocitrate dehydratase: HY57_11880; aconitate hydratase A / 2-methylisocitrate dehydratase: acnA.
(3) Isocitrate => 2-Oxoglutarate. Isocitrate + NADP+ <=> Oxalosuccinate + NADPH + H+ (R01899, EC 1.1.1.42). Catalysed by isocitrate dehydrogenase: HY57_04560. Then: Oxalosuccinate <=> 2-Oxoglutarate + CO2 (R00268, EC 1.1.1.42). Catalysed by isocitrate dehydrogenase: HY57_04560. Alternatively: Isocitrate + NADP+ <=> 2-Oxoglutarate + CO2 + NADPH + H+ (R00267, EC 1.1.1.42). Catalysed by isocitrate dehydrogenase: HY57_04560. Alternatively: Isocitrate + NAD+ <=> 2-Oxoglutarate + CO2 + NADH + H+ (R00709, EC 1.1.1.41). Catalysed by isocitrate dehydrogenase (NAD+): HY57_17650.

[Ornithine biosynthesis, glutamate => ornithine (module M00028, complete in this genome)]
(1) L-Glutamate => N-Acetyl-L-glutamate. Acetyl-CoA + L-Glutamate <=> CoA + N-Acetyl-L-glutamate (R00259, EC 2.3.1.1). Catalysed by bifunctional N-acetylglutamate synthase/kinase: HY57_09550.
(2) N-Acetyl-L-glutamate => N-Acetyl-L-glutamate 5-phosphate. ATP + N-Acetyl-L-glutamate <=> ADP + N-Acetyl-L-glutamate 5-phosphate (R02649, EC 2.7.2.8). Catalysed by bifunctional N-acetylglutamate synthase/kinase: HY57_09550.
(3) N-Acetyl-L-glutamate 5-phosphate => N-Acetyl-L-glutamate 5-semialdehyde. N-Acetyl-L-glutamate 5-semialdehyde + Orthophosphate + NADP+ <=> N-Acetyl-L-glutamate 5-phosphate + NADPH + H+ (R03443, EC 1.2.1.38). Catalysed by N-acetyl-gamma-glutamyl-phosphate reductase: HY57_09555.
(4) N-Acetyl-L-glutamate 5-semialdehyde => N-Acetylornithine. N-Acetylornithine + 2-Oxoglutarate <=> N-Acetyl-L-glutamate 5-semialdehyde + L-Glutamate (R02283, EC 2.6.1.11). Catalysed by acetylornithine/N-succinyldiaminopimelate aminotransferase: HY57_00030.
(5) N-Acetylornithine => L-Ornithine. N-Acetylornithine + H2O <=> Acetate + L-Ornithine (R00669, EC 3.5.1.16). Catalysed by acetylornithine deacetylase: HY57_09545.

[Leucine biosynthesis, 2-oxoisovalerate => 2-oxoisocaproate (module M00432, complete in this genome)]
(1) 3-Methyl-2-oxobutanoic acid + Acetyl-CoA => alpha-Isopropylmalate. alpha-Isopropylmalate + CoA <=> Acetyl-CoA + 3-Methyl-2-oxobutanoic acid + H2O (R01213, EC 2.3.3.13). Catalysed by 2-isopropylmalate synthase: HY57_02550.
(2) alpha-Isopropylmalate => (2R,3S)-3-Isopropylmalate. alpha-Isopropylmalate <=> 2-Isopropylmaleate + H2O (R03968, EC 4.2.1.33). Catalysed by 3-isopropylmalate/(R)-2-methylmalate dehydratase large subunit: HY57_02560; 3-isopropylmalate/(R)-2-methylmalate dehydratase small subunit: HY57_02565. Then: (2R,3S)-3-Isopropylmalate <=> 2-Isopropylmaleate + H2O (R04001, EC 4.2.1.33). Catalysed by 3-isopropylmalate/(R)-2-methylmalate dehydratase large subunit: HY57_02560; 3-isopropylmalate/(R)-2-methylmalate dehydratase small subunit: HY57_02565.
(3) (2R,3S)-3-Isopropylmalate => 4-Methyl-2-oxopentanoate. (2R,3S)-3-Isopropylmalate + NAD+ <=> (2S)-2-Isopropyl-3-oxosuccinate + NADH + H+ (R04426, EC 1.1.1.85). Catalysed by 3-isopropylmalate dehydrogenase: HY57_02570. Then: 4-Methyl-2-oxopentanoate + CO2 <=> (2S)-2-Isopropyl-3-oxosuccinate (R01652). Non-enzymatic.

[Isoleucine biosynthesis, pyruvate => 2-oxobutanoate (module M00535, partly present)]
(1) Pyruvate => (R)-2-Methylmalate. Reaction R07399. No gene is listed for this step.
(2) (R)-2-Methylmalate => 2-Methylmaleate. (R)-2-Methylmalate <=> 2-Methylmaleate + H2O (R03896, EC 4.2.1.35). Catalysed by 3-isopropylmalate/(R)-2-methylmalate dehydratase large subunit: HY57_02560; 3-isopropylmalate/(R)-2-methylmalate dehydratase small subunit: HY57_02565.
(3) 2-Methylmaleate => D-erythro-3-Methylmalate. 2-Methylmaleate + H2O <=> D-erythro-3-Methylmalate (R03898, EC 4.2.1.35). Catalysed by 3-isopropylmalate/(R)-2-methylmalate dehydratase large subunit: HY57_02560; 3-isopropylmalate/(R)-2-methylmalate dehydratase small subunit: HY57_02565.
(4) D-erythro-3-Methylmalate => 2-Oxobutanoate. 2-Oxobutanoate + CO2 + NADH + H+ <=> D-erythro-3-Methylmalate + NAD+ (R00994, EC 1.1.1.85). Catalysed by 3-isopropylmalate dehydrogenase: HY57_02570.

[Further reactions]
4-Phospho-L-aspartate => L-Aspartate 4-semialdehyde. L-Aspartate 4-semialdehyde + Orthophosphate + NADP+ <=> 4-Phospho-L-aspartate + NADPH + H+ (R02291, EC 1.2.1.11). Catalysed by aspartate-semialdehyde dehydrogenase: HY57_15655.
2-Oxoglutarate <=> L-Glutamate. L-Alanine + 2-Oxoglutarate <=> Pyruvate + L-Glutamate (R00258, EC 2.6.1.2). Catalysed by alanine-synthesizing transaminase: HY57_05355.
Links 2-Oxoglutarate + L-Phenylalanine and L-Glutamate + Phenylpyruvate. L-Phenylalanine + 2-Oxoglutarate <=> Phenylpyruvate + L-Glutamate (R00694, EC 2.6.1.1). Catalysed by aspartate aminotransferase: HY57_16175.
Links 2-Oxoglutarate + L-Tyrosine and L-Glutamate + 3-(4-Hydroxyphenyl)pyruvate. L-Tyrosine + 2-Oxoglutarate <=> 3-(4-Hydroxyphenyl)pyruvate + L-Glutamate (R00734, EC 2.6.1.1). Catalysed by aspartate aminotransferase: HY57_16175.
2-Oxoglutarate => Succinyl-CoA. 2-Oxoglutarate + CoA + NAD+ <=> Succinyl-CoA + CO2 + NADH + H+ (R08549, EC 1.2.1.105). Catalysed by 2-oxoglutarate dehydrogenase E1 component: sucA (HY57_11115); dihydrolipoyl dehydrogenase: HY57_05505, HY57_11105; 2-oxoglutarate dehydrogenase E2 component (dihydrolipoamide succinyltransferase): HY57_11110.
2-Oxoadipate => Glutaryl-CoA. 2-Oxoadipate + CoA + NAD+ <=> Glutaryl-CoA + CO2 + NADH + H+ (R01933, EC 1.2.1.-). Catalysed by dihydrolipoyl dehydrogenase: HY57_05505, HY57_11105; 2-oxoglutarate dehydrogenase E2 component (dihydrolipoamide succinyltransferase): HY57_11110.
Pyruvate => Acetyl-CoA. Pyruvate + CoA + NAD+ <=> Acetyl-CoA + CO2 + NADH + H+ (R00209, EC 1.2.1.104). Catalysed by pyruvate dehydrogenase E1 component: aceE (HY57_05385); dihydrolipoyl dehydrogenase: HY57_05505, HY57_11105; pyruvate dehydrogenase E2 component (dihydrolipoyllysine-residue acetyltransferase): HY57_05500.
3-Methyl-2-oxobutanoic acid => 2-Methylpropanoyl-CoA. 3-Methyl-2-oxobutanoic acid + CoA + NAD+ <=> 2-Methylpropanoyl-CoA + CO2 + NADH + H+ (R01210, EC 1.2.1.25). Catalysed by 2-oxoisovalerate dehydrogenase E1 component subunit alpha: HY57_20255; 2-oxoisovalerate dehydrogenase E1 component subunit beta: HY57_20260; dihydrolipoyl dehydrogenase: HY57_05505, HY57_11105; 2-oxoisovalerate dehydrogenase E2 component (dihydrolipoyl transacylase): HY57_20265; 2-oxoisovalerate dehydrogenase E1 component: HY57_10340.
2-Oxobutanoate <=> (S)-2-Aminobutanoate. (S)-2-Aminobutanoate + 2-Oxoglutarate <=> 2-Oxobutanoate + L-Glutamate (R10991, EC 2.6.1.42). Catalysed by branched-chain amino acid aminotransferase: HY57_02555, HY57_06110.
(S)-3-Methyl-2-oxopentanoic acid => (S)-2-Methylbutanoyl-CoA. (S)-3-Methyl-2-oxopentanoic acid + CoA + NAD+ <=> (S)-2-Methylbutanoyl-CoA + CO2 + NADH + H+ (R03171, EC 1.2.1.25). Catalysed by 2-oxoisovalerate dehydrogenase E1 component subunit alpha: HY57_20255; 2-oxoisovalerate dehydrogenase E1 component subunit beta: HY57_20260; dihydrolipoyl dehydrogenase: HY57_05505, HY57_11105; 2-oxoisovalerate dehydrogenase E2 component (dihydrolipoyl transacylase): HY57_20265; 2-oxoisovalerate dehydrogenase E1 component: HY57_10340.
Oxaloacetate <=> L-Aspartate. L-Aspartate + 2-Oxoglutarate <=> Oxaloacetate + L-Glutamate (R00355, EC 2.6.1.1). Catalysed by aspartate aminotransferase: HY57_16175.
alpha-Isopropylmalate => (2R,3S)-3-Isopropylmalate. (2R,3S)-3-Isopropylmalate <=> alpha-Isopropylmalate (R10170, EC 4.2.1.33). Catalysed by 3-isopropylmalate/(R)-2-methylmalate dehydratase large subunit: HY57_02560; 3-isopropylmalate/(R)-2-methylmalate dehydratase small subunit: HY57_02565.
(2R,3S)-3-Isopropylmalate => 4-Methyl-2-oxopentanoate. (2R,3S)-3-Isopropylmalate + NAD+ <=> 4-Methyl-2-oxopentanoate + CO2 + NADH + H+ (R10052, EC 1.1.1.85). Catalysed by 3-isopropylmalate dehydrogenase: HY57_02570.
4-Methyl-2-oxopentanoate <=> L-Leucine. L-Leucine + 2-Oxoglutarate <=> 4-Methyl-2-oxopentanoate + L-Glutamate (R01090, EC 2.6.1.42). Catalysed by branched-chain amino acid aminotransferase: HY57_02555, HY57_06110.
4-Methyl-2-oxopentanoate => 3-Methylbutanoyl-CoA. 4-Methyl-2-oxopentanoate + CoA + NAD+ <=> 3-Methylbutanoyl-CoA + CO2 + NADH + H+ (R01651, EC 1.2.1.25). Catalysed by 2-oxoisovalerate dehydrogenase E1 component subunit alpha: HY57_20255; 2-oxoisovalerate dehydrogenase E1 component subunit beta: HY57_20260; dihydrolipoyl dehydrogenase: HY57_05505, HY57_11105; 2-oxoisovalerate dehydrogenase E2 component (dihydrolipoyl transacylase): HY57_20265; 2-oxoisovalerate dehydrogenase E1 component: HY57_10340.
2-(2'-Methylthio)ethylmalic acid <=> 3-(2'-Methylthio)ethylmalic acid (R08620, EC 4.2.1.170). Catalysed by 3-isopropylmalate/(R)-2-methylmalate dehydratase large subunit: HY57_02560.
Links 2-Oxo-5-methylthiopentanoic acid and Homomethionine. 2-Oxo-5-methylthiopentanoic acid + L-Amino acid <=> Homomethionine + 2-Oxo acid (R08622, EC 2.6.1.-). Catalysed by branched-chain amino acid aminotransferase: HY57_02555, HY57_06110.
2-(3'-Methylthio)propylmalic acid <=> 3-(3'-Methylthio)propylmalic acid (R08624, EC 4.2.1.170). Catalysed by 3-isopropylmalate/(R)-2-methylmalate dehydratase large subunit: HY57_02560.
Links 2-Oxo-6-methylthiohexanoic acid and Dihomomethionine. 2-Oxo-6-methylthiohexanoic acid + L-Amino acid <=> Dihomomethionine + 2-Oxo acid (R08626, EC 2.6.1.-). Catalysed by branched-chain amino acid aminotransferase: HY57_02555, HY57_06110.
2-(4'-Methylthio)butylmalic acid <=> 3-(4'-Methylthio)butylmalic acid (R08628, EC 4.2.1.170). Catalysed by 3-isopropylmalate/(R)-2-methylmalate dehydratase large subunit: HY57_02560.
2-(5'-Methylthio)pentylmalic acid <=> 3-(5'-Methylthio)pentylmalic acid (R08634, EC 4.2.1.170). Catalysed by 3-isopropylmalate/(R)-2-methylmalate dehydratase large subunit: HY57_02560.
2-(6'-Methylthio)hexylmalic acid <=> 3-(6'-Methylthio)hexylmalic acid (R08641, EC 4.2.1.170). Catalysed by 3-isopropylmalate/(R)-2-methylmalate dehydratase large subunit: HY57_02560.
2-(7'-Methylthio)heptylmalic acid <=> 3-(7'-Methylthio)heptylmalic acid (R08645, EC 4.2.1.170). Catalysed by 3-isopropylmalate/(R)-2-methylmalate dehydratase large subunit: HY57_02560.

[Modules complete in this genome]
Valine/isoleucine biosynthesis, pyruvate => valine / 2-oxobutanoate => isoleucine (M00019)
Ornithine biosynthesis, glutamate => ornithine (M00028)
Citrate cycle, first carbon oxidation, oxaloacetate => 2-oxoglutarate (M00010)
Citrate cycle, second carbon oxidation, 2-oxoglutarate => oxaloacetate (M00011)
Leucine biosynthesis, 2-oxoisovalerate => 2-oxoisocaproate (M00432)
Pyruvate oxidation, pyruvate => acetyl-CoA (M00307)
